Path2Models BMID000000141909: Caprolactam degradation
Organism: Psychromonas ingrahamii (strain 37)
2 reactions and 4 genes.
The model assigns no subsystems; reactions are grouped by the KEGG pathway of their KEGG reaction, so a group may be only a fragment of its pathway. Arrows are two-way because the pipeline did not curate directions.

1. (3S)-3-hydroxyacyl-CoA hydro-lyase, EC 4.2.1.17
   H2O + 2,3-didehydroadipoyl-CoA <-> 3-hydroxyadipyl-CoA  (intracellular)
   Genes: Ping_0655 or Ping_2604

2. (S)-3-hydroxyacyl-CoA:NAD+ oxidoreductase, EC 1.1.1.157, 1.1.1.35
   H(+) + NADH(2-) + 3-oxoadipyl-CoA(5-) <-> 3-hydroxyadipyl-CoA + NAD(+)  (intracellular)
   Genes: Ping_0657 or Ping_2604 or MetaCyc_GJBJ_2704_MONOMER